One subsystem of AGORA 1.03 Bifidobacterium catenulatum DSM 16992, a genome-scale metabolic model of Bifidobacterium catenulatum DSM 16992: 90 reactions and 10 genes.

1. myristoyl-1-acylglycerol-3-phosphate O-acyltransferase
   1-tetradecanoyl-sn-glycerol 3-phosphate + Tetradecanoyl-CoA (n-C14:0CoA) -> CoA + 1,2-ditetradecanoyl-sn-glycerol 3-phosphate  (cytosol)
   Genes: 566552.4.peg.1484 or 566552.4.peg.458

2. CDP-diacylglycerol synthetase (n-C14:0), EC 2.7.7.41
   CTP + H+ + 1,2-ditetradecanoyl-sn-glycerol 3-phosphate -> CDP-1,2-ditetradecanoylglycerol + Diphosphate  (cytosol)
   Genes: 566552.4.peg.601

3. Phosphatidylglycerol synthase (n-C14:0)
   CDP-1,2-ditetradecanoylglycerol + Glycerol 3-phosphate -> CMP + H+ + Phosphatidylglycerophosphate (ditetradecanoyl, n-C14:0)  (cytosol)
   Genes: 566552.4.peg.444 or 566552.4.peg.612 or 566552.4.peg.617

4. palmitoyl-1-acylglycerol-3-phosphate O-acyltransferase
   1-hexadecanoyl-sn-glycerol 3-phosphate + Palmitoyl-CoA (n-C16:0CoA) -> CoA + 1,2-dihexadecanoyl-sn-glycerol 3-phosphate  (cytosol)
   Genes: 566552.4.peg.1484 or 566552.4.peg.458

5. CDP-diacylglycerol synthetase (n-C16:0), EC 2.7.7.41
   CTP + H+ + 1,2-dihexadecanoyl-sn-glycerol 3-phosphate -> CDP-1,2-dihexadecanoylglycerol + Diphosphate  (cytosol)
   Genes: 566552.4.peg.601

6. Phosphatidylglycerol synthase (n-C16:0), EC 2.7.8.5
   CDP-1,2-dihexadecanoylglycerol + Glycerol 3-phosphate -> CMP + H+ + Phosphatidylglycerophosphate (dihexadecanoyl, n-C16:0)  (cytosol)
   Genes: 566552.4.peg.444 or 566552.4.peg.612 or 566552.4.peg.617

7. stearoyl-1-acylglycerol-3-phosphate O-acyltransferase
   1-octadecanoyl-sn-glycerol 3-phosphate + Stearoyl-CoA (n-C18:0CoA) -> CoA + 1,2-dioctadecanoyl-sn-glycerol 3-phosphate  (cytosol)
   Genes: 566552.4.peg.1484 or 566552.4.peg.458

8. CDP-diacylglycerol synthetase (n-C18:0), EC 2.7.7.41
   CTP + H+ + 1,2-dioctadecanoyl-sn-glycerol 3-phosphate -> CDP-1,2-dioctadecanoylglycerol + Diphosphate  (cytosol)
   Genes: 566552.4.peg.601

9. Phosphatidylglycerol synthase (n-C18:0), EC 2.7.8.5
   CDP-1,2-dioctadecanoylglycerol + Glycerol 3-phosphate -> CMP + H+ + Phosphatidylglycerophosphate (dioctadecanoyl, n-C18:0)  (cytosol)
   Genes: 566552.4.peg.444 or 566552.4.peg.612 or 566552.4.peg.617

10. anteisopentadecanoyl-1-acylglycerol-3-phosphate O-acyltransferase
   1-anteisopentadecanoyl-sn-glycerol 3-phosphate (12-methyl-tetradecanoyl, anteiso-C15) + fa4coa,Anteiso-C15:0 CoA Anteisopentadecanoyl-CoA -> CoA + H+ + 1,2-dianteisopentadecanoyl-sn-glycerol 3-phosphate (12-methyl-tetradecanoyl, anteiso-C15)  (cytosol)
   Genes: 566552.4.peg.1484 or 566552.4.peg.458

11. anteisopentadecanoyl-phosphatidate cytidylyltransferase
   CTP + H+ + 1,2-dianteisopentadecanoyl-sn-glycerol 3-phosphate (12-methyl-tetradecanoyl, anteiso-C15) -> CDP-1,2-dianteisopentadecanoylglycerol (12-methyl-tetradecanoyl, anteiso-C15) + Diphosphate  (cytosol)
   Genes: 566552.4.peg.601

12. anteisopentadecanoyl-CDPdiacylglycerolsn-glycerol-3-phosphate 3-phosphatidyltransferase
   CDP-1,2-dianteisopentadecanoylglycerol (12-methyl-tetradecanoyl, anteiso-C15) + Glycerol 3-phosphate -> CMP + H+ + Phosphatidylglycerophosphate (12-methyl-tetradecanoyl, anteiso-C15)  (cytosol)
   Genes: 566552.4.peg.444 or 566552.4.peg.612 or 566552.4.peg.617

13. anteisoheptadecanoyl-1-acylglycerol-3-phosphate O-acyltransferase
   1-anteisoheptadecanoyl-sn-glycerol 3-phosphate (14-methyl-hexadecanoyl, anteiso-C17) + fa12coa,Anteiso-C17:0 CoA Anteisoheptadecanoyl-CoA -> CoA + 1,2-dianteisoheptadecanoyl-sn-glycerol 3-phosphate (14-methyl-hexadecanoyl, anteiso-C17)  (cytosol)
   Genes: 566552.4.peg.1484 or 566552.4.peg.458

14. anteisoheptadecanoyl-phosphatidate cytidylyltransferase
   CTP + H+ + 1,2-dianteisoheptadecanoyl-sn-glycerol 3-phosphate (14-methyl-hexadecanoyl, anteiso-C17) -> CDP-1,2-dianteisoheptadecanoylglycerol (14-methyl-hexadecanoyl, anteiso-C17) + Diphosphate  (cytosol)
   Genes: 566552.4.peg.601

15. anteisoheptadecanoyl-CDPdiacylglycerolsn-glycerol-3-phosphate 3-phosphatidyltransferase
   CDP-1,2-dianteisoheptadecanoylglycerol (14-methyl-hexadecanoyl, anteiso-C17) + Glycerol 3-phosphate -> CMP + H+ + Phosphatidylglycerophosphate (14-methyl-hexadecanoyl, anteiso-C17)  (cytosol)
   Genes: 566552.4.peg.444 or 566552.4.peg.612 or 566552.4.peg.617

16. isotetradecanoyl-1-acylglycerol-3-phosphate O-acyltransferase
   1-isotetradecanoyl-sn-glycerol 3-phosphate (12-methyl-tridecanoyl, iso-C14) + fa1coa,Iso-C14:0 CoA Isotetradecanoyl-CoA -> CoA + H+ + 1,2-diisotetradecanoyl-sn-glycerol 3-phosphate (12-methyl-tridecanoyl, iso-C14)  (cytosol)
   Genes: 566552.4.peg.1484 or 566552.4.peg.458

17. isotetradecanoyl-phosphatidate cytidylyltransferase
   CTP + H+ + 1,2-diisotetradecanoyl-sn-glycerol 3-phosphate (12-methyl-tridecanoyl, iso-C14) -> CDP-1,2-diisotetradecanoylglycerol (12-methyl-tridecanoyl, iso-C14) + Diphosphate  (cytosol)
   Genes: 566552.4.peg.601

18. isotetradecanoyl-CDPdiacylglycerolsn-glycerol-3-phosphate 3-phosphatidyltransferase
   CDP-1,2-diisotetradecanoylglycerol (12-methyl-tridecanoyl, iso-C14) + Glycerol 3-phosphate -> CMP + H+ + Phosphatidylglycerophosphate (12-methyltridecanoyl, iso-C14)  (cytosol)
   Genes: 566552.4.peg.444 or 566552.4.peg.612 or 566552.4.peg.617

19. isopentadecanoyl-1-acylglycerol-3-phosphate O-acyltransferase
   1-isopentadecanoyl-sn-glycerol 3-phosphate (13-methyl-tetradecanoyl, iso-C15) + fa3coa,Iso-C15:0 CoA Isopentadecanoyl-CoA -> CoA + H+ + 1,2-diisopentadecanoyl-sn-glycerol 3-phosphate (13-methyl-tetradecanoyl, iso-C15)  (cytosol)
   Genes: 566552.4.peg.1484 or 566552.4.peg.458

20. isopentadecanoyl-phosphatidate cytidylyltransferase
   CTP + H+ + 1,2-diisopentadecanoyl-sn-glycerol 3-phosphate (13-methyl-tetradecanoyl, iso-C15) -> CDP-1,2-diisopentadecanoylglycerol (13-methyl-tetradecanoyl, iso-C15) + Diphosphate  (cytosol)
   Genes: 566552.4.peg.601

21. isopentadecanoyl-CDPdiacylglycerolsn-glycerol-3-phosphate 3-phosphatidyltransferase
   CDP-1,2-diisopentadecanoylglycerol (13-methyl-tetradecanoyl, iso-C15) + Glycerol 3-phosphate -> CMP + H+ + Phosphatidylglycerophosphate (13-methyltetradecanoyl, iso-C15)  (cytosol)
   Genes: 566552.4.peg.444 or 566552.4.peg.612 or 566552.4.peg.617

22. isohexadecanoyl-1-acylglycerol-3-phosphate O-acyltransferase
   1-isohexadecanoyl-sn-glycerol 3-phosphate (14-methyl-pentadecanoyl, iso-C16) + fa6coa,Iso-C16:0 CoA Isohexadecanoyl-CoA -> CoA + H+ + 1,2-diisohexadecanoyl-sn-glycerol 3-phosphate (14-methyl-pentadecanoyl, iso-C16)  (cytosol)
   Genes: 566552.4.peg.1484 or 566552.4.peg.458

23. isohexadecanoyl-phosphatidate cytidylyltransferase
   CTP + H+ + 1,2-diisohexadecanoyl-sn-glycerol 3-phosphate (14-methyl-pentadecanoyl, iso-C16) -> CDP-1,2-diisohexadecanoylglycerol (14-methyl-pentadecanoyl, iso-C16) + Diphosphate  (cytosol)
   Genes: 566552.4.peg.601

24. isohexadecanoyl-CDPdiacylglycerolsn-glycerol-3-phosphate 3-phosphatidyltransferase
   CDP-1,2-diisohexadecanoylglycerol (14-methyl-pentadecanoyl, iso-C16) + Glycerol 3-phosphate -> CMP + H+ + Phosphatidylglycerophosphate (14-methylpentadecanoyl, iso-C16)  (cytosol)
   Genes: 566552.4.peg.444 or 566552.4.peg.612 or 566552.4.peg.617

25. isoheptadecanoyl-1-acylglycerol-3-phosphate O-acyltransferase
   1-isoheptadecanoyl-sn-glycerol 3-phosphate (15-methyl-hexadecanoyl, iso-C17) + fa11coa, Iso-C17:0 CoA Isoheptadecanoyl-CoA -> CoA + 1,2-diisoheptadecanoyl-sn-glycerol 3-phosphate (15-methyl-hexadecanoyl, iso-C17)  (cytosol)
   Genes: 566552.4.peg.1484 or 566552.4.peg.458

26. isoheptadecanoyl-phosphatidate cytidylyltransferase
   CTP + H+ + 1,2-diisoheptadecanoyl-sn-glycerol 3-phosphate (15-methyl-hexadecanoyl, iso-C17) -> CDP-1,2-diisoheptadecanoylglycerol (15-methyl-hexadecanoyl, iso-C17) + Diphosphate  (cytosol)
   Genes: 566552.4.peg.601

27. isoheptadecanoyl-CDPdiacylglycerolsn-glycerol-3-phosphate 3-phosphatidyltransferase
   CDP-1,2-diisoheptadecanoylglycerol (15-methyl-hexadecanoyl, iso-C17) + Glycerol 3-phosphate -> CMP + H+ + Phosphatidylglycerophosphate (15-methyl-hexadecanoyl, iso-C17)  (cytosol)
   Genes: 566552.4.peg.444 or 566552.4.peg.612 or 566552.4.peg.617

28. 1-tetradecanoyl-sn-glycerol 3-phosphate O-acyltransferase (n-C12:0), EC 2.3.1.51
   1-acyl-sn-glycerol 3-phosphate(2-) + Dodecanoyl-ACP (n-C12:0ACP) -> acyl carrier protein + 1,2-didodecanoyl-sn-glycerol 3-phosphate  (cytosol)
   Genes: 566552.4.peg.1484 or 566552.4.peg.458

29. CDP-diacylglycerol synthetase (n-C12:0), EC 2.7.7.41
   CTP + H+ + 1,2-didodecanoyl-sn-glycerol 3-phosphate -> CDP-1,2-didodecanoylglycerol + Diphosphate  (cytosol)
   Genes: 566552.4.peg.601

30. Phosphatidylglycerol synthase (n-C12:0), EC 2.7.8.5
   CDP-1,2-didodecanoylglycerol + Glycerol 3-phosphate -> CMP + H+ + Phosphatidylglycerophosphate (didodecanoyl, n-C12:0)  (cytosol)
   Genes: 566552.4.peg.444 or 566552.4.peg.612 or 566552.4.peg.617

31. 1-tetradecanoyl-sn-glycerol 3-phosphate O-acyltransferase (n-C14:0), EC 2.3.1.51
   1-tetradecanoyl-sn-glycerol 3-phosphate + Myristoyl-ACP (n-C14:0ACP) -> acyl carrier protein + 1,2-ditetradecanoyl-sn-glycerol 3-phosphate  (cytosol)
   Genes: 566552.4.peg.1484 or 566552.4.peg.458

32. 1-tetradec-7-enoyl-sn-glycerol 3-phosphate O-acyltransferase (n-C14:1), EC 2.3.1.51
   1-tetradec-7-enoyl-sn-glycerol 3-phosphate + cis-tetradec-7-enoyl-[acyl-carrier protein] (n-C14:1) -> acyl carrier protein + 1,2-ditetradec-7-enoyl-sn-glycerol 3-phosphate  (cytosol)
   Genes: 566552.4.peg.1484 or 566552.4.peg.458

33. CDP-diacylglycerol synthetase (n-C14:1), EC 2.7.7.41
   CTP + H+ + 1,2-ditetradec-7-enoyl-sn-glycerol 3-phosphate -> CDP-1,2-ditetradec-7-enoylglycerol + Diphosphate  (cytosol)
   Genes: 566552.4.peg.601

34. Phosphatidylglycerol synthase (n-C14:1)
   CDP-1,2-ditetradec-7-enoylglycerol + Glycerol 3-phosphate -> CMP + H+ + Phosphatidylglycerophosphate (ditetradec-7-enoyl, n-C14:1)  (cytosol)
   Genes: 566552.4.peg.444 or 566552.4.peg.612 or 566552.4.peg.617

35. 1-hexadecanoyl-sn-glycerol 3-phosphate O-acyltransferase (n-C16:0), EC 2.3.1.51
   1-hexadecanoyl-sn-glycerol 3-phosphate + Palmitoyl-ACP (n-C16:0ACP) -> acyl carrier protein + 1,2-dihexadecanoyl-sn-glycerol 3-phosphate  (cytosol)
   Genes: 566552.4.peg.1484 or 566552.4.peg.458

36. 1-hexadec-7-enoyl-sn-glycerol 3-phosphate O-acyltransferase (n-C16:1), EC 2.3.1.51
   1-hexadec-9-enoyl-sn-glycerol 3-phosphate + cis-hexadec-9-enoyl-[acyl-carrier protein] (n-C16:1) -> acyl carrier protein + 1,2-dihexadec-9-enoyl-sn-glycerol 3-phosphate  (cytosol)
   Genes: 566552.4.peg.1484 or 566552.4.peg.458

37. CDP-diacylglycerol synthetase (n-C16:1), EC 2.7.7.41
   CTP + H+ + 1,2-dihexadec-9-enoyl-sn-glycerol 3-phosphate -> CDP-1,2-dihexadec-9-enoylglycerol + Diphosphate  (cytosol)
   Genes: 566552.4.peg.601

38. Phosphatidylglycerol synthase (n-C16:1), EC 2.7.8.5
   CDP-1,2-dihexadec-9-enoylglycerol + Glycerol 3-phosphate -> CMP + H+ + Phosphatidylglycerophosphate (dihexadec-9-enoyl, n-C16:1)  (cytosol)
   Genes: 566552.4.peg.444 or 566552.4.peg.612 or 566552.4.peg.617

39. 1-octadecanoyl-sn-glycerol 3-phosphate O-acyltransferase (n-C18:0), EC 2.3.1.51
   1-octadecanoyl-sn-glycerol 3-phosphate + Octadecanoyl-ACP (n-C18:0ACP) -> acyl carrier protein + 1,2-dioctadecanoyl-sn-glycerol 3-phosphate  (cytosol)
   Genes: 566552.4.peg.1484 or 566552.4.peg.458

40. 1-octadec-7-enoyl-sn-glycerol 3-phosphate O-acyltransferase (n-C18:1), EC 2.3.1.51
   1-octadec-11-enoyl-sn-glycerol 3-phosphate + cis-octadec-11-enoyl-[acyl-carrier protein] (n-C18:1) -> acyl carrier protein + 1,2-dioctadec-11-enoyl-sn-glycerol 3-phosphate  (cytosol)
   Genes: 566552.4.peg.1484 or 566552.4.peg.458

41. CDP-diacylglycerol synthetase (n-C18:1), EC 2.7.7.41
   CTP + H+ + 1,2-dioctadec-11-enoyl-sn-glycerol 3-phosphate -> CDP-1,2-dioctadec-11-enoylglycerol + Diphosphate  (cytosol)
   Genes: 566552.4.peg.601

42. Phosphatidylglycerol synthase (n-C18:1), EC 2.7.8.5
   CDP-1,2-dioctadec-11-enoylglycerol + Glycerol 3-phosphate -> CMP + H+ + Phosphatidylglycerophosphate (dioctadec-11-enoyl, n-C18:1)  (cytosol)
   Genes: 566552.4.peg.444 or 566552.4.peg.612 or 566552.4.peg.617

43. Glycerophosphodiester Phosphodiesterase (Glycerophosphocholine), EC 3.1.4.2, 3.1.4.46
   sn-Glycero-3-phosphocholine + H2O -> Choline + Glycerol 3-phosphate + H+  (cytosol)
   Genes: 566552.4.peg.1735

44. Glycerol-3-Phosphate Dehydrogenase (NAD), EC 1.1.1.8, 1.1.1.94
   Glycerol 3-phosphate + NAD+ <-> Dihydroxyacetone phosphate + H+ + NADH  (cytosol)
   Genes: 566552.4.peg.1483

45. Alkaline Phosphatase, EC 3.1.3, 3.1.3.1, 3.1.3.2
   Dihydroxyacetone phosphate + H2O -> glycerone + phosphate  (cytosol)
   Genes: 566552.4.peg.1260

46. glycerol-3-phosphate dehydrogenase (NADP), EC 1.1.1.94
   Glycerol 3-phosphate + NADP+ <-> Dihydroxyacetone phosphate + H+ + NADPH  (cytosol)
   Genes: 566552.4.peg.1483

47. Lysophospholipase L1 (2-acylglycerophosphotidate, n-C12:0)
   1-acyl-sn-glycerol 3-phosphate(2-) + H2O -> laurate + Glycerol 3-phosphate + H+  (cytosol)
   Genes: 566552.4.peg.66

48. Lysophospholipase L1 (2-acylglycerophosphotidate, n-C14:0)
   1-tetradecanoyl-sn-glycerol 3-phosphate + H2O -> Glycerol 3-phosphate + H+ + tetradecanoate (n-C14:0)  (cytosol)
   Genes: 566552.4.peg.66

49. Lysophospholipase L1 (2-acylglycerophosphotidate, n-C14:1)
   1-tetradec-7-enoyl-sn-glycerol 3-phosphate + H2O -> Glycerol 3-phosphate + H+ + tetradecenoate (n-C14:1)  (cytosol)
   Genes: 566552.4.peg.66

50. Lysophospholipase L1 (2-acylglycerophosphotidate, n-C16:0)
   1-hexadecanoyl-sn-glycerol 3-phosphate + H2O -> Glycerol 3-phosphate + H+ + Hexadecanoate (n-C16:0)  (cytosol)
   Genes: 566552.4.peg.66

51. Lysophospholipase L1 (2-acylglycerophosphotidate, n-C16:1)
   1-hexadec-9-enoyl-sn-glycerol 3-phosphate + H2O -> Glycerol 3-phosphate + H+ + Hexadecenoate (n-C16:1)  (cytosol)
   Genes: 566552.4.peg.66

52. Lysophospholipase L1 (2-acylglycerophosphotidate, n-C18:0)
   1-octadecanoyl-sn-glycerol 3-phosphate + H2O -> Glycerol 3-phosphate + H+ + octadecanoate (n-C18:0)  (cytosol)
   Genes: 566552.4.peg.66

53. Lysophospholipase L1 (2-acylglycerophosphotidate, n-C18:1)
   1-octadec-11-enoyl-sn-glycerol 3-phosphate + H2O -> Glycerol 3-phosphate + H+ + octadecenoate (n-C18:1)  (cytosol)
   Genes: 566552.4.peg.66

54. Lysophospholipase L1 (2-acylglycerophosphoethanolamine, n-C12:0)
   1-Acyl-sn-glycero-3-phosphoethanolamine (n-C12:0) + H2O -> laurate + sn-Glycero-3-phosphoethanolamine + H+  (cytosol)
   Genes: 566552.4.peg.66

55. Glycerophosphodiester phosphodiesterase (Glycerophosphoethanolamine), EC 3.1.4.2, 3.1.4.46
   sn-Glycero-3-phosphoethanolamine + H2O -> Ethanolamine + Glycerol 3-phosphate + H+  (cytosol)
   Genes: 566552.4.peg.1735

56. Lysophospholipase L1 (2-acylglycerophosphoethanolamine, n-C14:0)
   1-Acyl-sn-glycero-3-phosphoethanolamine (n-C14:0) + H2O -> sn-Glycero-3-phosphoethanolamine + H+ + tetradecanoate (n-C14:0)  (cytosol)
   Genes: 566552.4.peg.66

57. Lysophospholipase L1 (2-acylglycerophosphoethanolamine, n-C14:1)
   1-Acyl-sn-glycero-3-phosphoethanolamine (n-C14:1) + H2O -> sn-Glycero-3-phosphoethanolamine + H+ + tetradecenoate (n-C14:1)  (cytosol)
   Genes: 566552.4.peg.66

58. Lysophospholipase L1 (2-acylglycerophosphoethanolamine, n-C16:0)
   1-Acyl-sn-glycero-3-phosphoethanolamine (n-C16:0) + H2O -> sn-Glycero-3-phosphoethanolamine + H+ + Hexadecanoate (n-C16:0)  (cytosol)
   Genes: 566552.4.peg.66

59. Lysophospholipase L1 (2-acylglycerophosphoethanolamine, n-C16:1)
   1-Acyl-sn-glycero-3-phosphoethanolamine (n-C16:1) + H2O -> sn-Glycero-3-phosphoethanolamine + H+ + Hexadecenoate (n-C16:1)  (cytosol)
   Genes: 566552.4.peg.66

60. Lysophospholipase L1 (2-acylglycerophosphoethanolamine, n-C18:0)
   1-Acyl-sn-glycero-3-phosphoethanolamine (n-C18:0) + H2O -> sn-Glycero-3-phosphoethanolamine + H+ + octadecanoate (n-C18:0)  (cytosol)
   Genes: 566552.4.peg.66

61. Lysophospholipase L1 (2-acylglycerophosphoethanolamine, n-C18:1)
   1-Acyl-sn-glycero-3-phosphoethanolamine (n-C18:1) + H2O -> sn-Glycero-3-phosphoethanolamine + H+ + octadecenoate (n-C18:1)  (cytosol)
   Genes: 566552.4.peg.66

62. Lysophospholipase L1 (2-acylglycerophosphoglycerol, n-C12:0)
   1-Acyl-sn-glycero-3-phosphoglycerol (n-C12:0) + H2O -> laurate + Glycerophosphoglycerol + H+  (cytosol)
   Genes: 566552.4.peg.66

63. Glycerophosphodiester phosphodiesterase (Glycerophosphoglycerol), EC 3.1.4.46
   Glycerophosphoglycerol + H2O -> Glycerol 3-phosphate + Glycerol + H+  (cytosol)
   Genes: 566552.4.peg.1735

64. Lysophospholipase L1 (2-acylglycerophosphoglycerol, n-C14:0)
   1-Acyl-sn-glycero-3-phosphoglycerol (n-C14:0) + H2O -> Glycerophosphoglycerol + H+ + tetradecanoate (n-C14:0)  (cytosol)
   Genes: 566552.4.peg.66

65. Lysophospholipase L1 (2-acylglycerophosphoglycerol, n-C14:1)
   1-Acyl-sn-glycero-3-phosphoglycerol (n-C14:1) + H2O -> Glycerophosphoglycerol + H+ + tetradecenoate (n-C14:1)  (cytosol)
   Genes: 566552.4.peg.66

66. Lysophospholipase L1 (2-acylglycerophosphoglycerol, n-C16:0)
   1-Acyl-sn-glycero-3-phosphoglycerol (n-C16:0) + H2O -> Glycerophosphoglycerol + H+ + Hexadecanoate (n-C16:0)  (cytosol)
   Genes: 566552.4.peg.66

67. Lysophospholipase L1 (2-acylglycerophosphoglycerol, n-C16:1)
   1-Acyl-sn-glycero-3-phosphoglycerol (n-C16:1) + H2O -> Glycerophosphoglycerol + H+ + Hexadecenoate (n-C16:1)  (cytosol)
   Genes: 566552.4.peg.66

68. Lysophospholipase L1 (2-acylglycerophosphoglycerol, n-C18:0)
   1-Acyl-sn-glycero-3-phosphoglycerol (n-C18:0) + H2O -> Glycerophosphoglycerol + H+ + octadecanoate (n-C18:0)  (cytosol)
   Genes: 566552.4.peg.66

69. Lysophospholipase L1 (2-acylglycerophosphoglycerol, n-C18:1)
   1-Acyl-sn-glycero-3-phosphoglycerol (n-C18:1) + H2O -> Glycerophosphoglycerol + H+ + octadecenoate (n-C18:1)  (cytosol)
   Genes: 566552.4.peg.66

70. Lysophospholipase L2 (2-acylglycerophosphotidate, n-C12:0), EC 3.1.1.5
   2-dodecanoyl-sn-glycerol 3-phosphate + H2O -> laurate + Glycerol 3-phosphate + 2 H+  (cytosol)
   Genes: 566552.4.peg.66

71. Lysophospholipase L2 (2-acylglycerophosphotidate, n-C14:0), EC 3.1.1.5
   2-tetradecanoyl-sn-glycerol 3-phosphate + H2O -> Glycerol 3-phosphate + 2 H+ + tetradecanoate (n-C14:0)  (cytosol)
   Genes: 566552.4.peg.66

72. Lysophospholipase L2 (2-acylglycerophosphotidate, n-C14:1), EC 3.1.1.5
   2-tetradec-7-enoyl-sn-glycerol 3-phosphate + H2O -> Glycerol 3-phosphate + 2 H+ + tetradecenoate (n-C14:1)  (cytosol)
   Genes: 566552.4.peg.66

73. Lysophospholipase L2 (2-acylglycerophosphotidate, n-C16:0), EC 3.1.1.5
   2-hexadecanoyl-sn-glycerol 3-phosphate + H2O -> Glycerol 3-phosphate + 2 H+ + Hexadecanoate (n-C16:0)  (cytosol)
   Genes: 566552.4.peg.66

74. Lysophospholipase L2 (2-acylglycerophosphotidate, n-C16:1)
   2-hexadec-9-enoyl-sn-glycerol 3-phosphate + H2O -> Glycerol 3-phosphate + 2 H+ + Hexadecenoate (n-C16:1)  (cytosol)
   Genes: 566552.4.peg.66

75. Lysophospholipase L2 (2-acylglycerophosphotidate, n-C18:0), EC 3.1.1.5
   2-octadecanoyl-sn-glycerol 3-phosphate + H2O -> Glycerol 3-phosphate + 2 H+ + octadecanoate (n-C18:0)  (cytosol)
   Genes: 566552.4.peg.66

76. Lysophospholipase L2 (2-acylglycerophosphotidate, n-C18:1)
   2-octadec-11-enoyl-sn-glycerol 3-phosphate + H2O -> Glycerol 3-phosphate + 2 H+ + octadecenoate (n-C18:1)  (cytosol)
   Genes: 566552.4.peg.66

77. Lysophospholipase L2 (2-acylglycerophosphoethanolamine, n-C12:0)
   2-Acyl-sn-glycero-3-phosphoethanolamine (n-C12:0) + H2O -> laurate + sn-Glycero-3-phosphoethanolamine + H+  (cytosol)
   Genes: 566552.4.peg.66

78. Lysophospholipase L2 (2-acylglycerophosphoethanolamine, n-C14:0)
   2-Acyl-sn-glycero-3-phosphoethanolamine (n-C14:0) + H2O -> sn-Glycero-3-phosphoethanolamine + H+ + tetradecanoate (n-C14:0)  (cytosol)
   Genes: 566552.4.peg.66

79. Lysophospholipase L2 (2-acylglycerophosphoethanolamine, n-C14:1)
   2-Acyl-sn-glycero-3-phosphoethanolamine (n-C14:1) + H2O -> sn-Glycero-3-phosphoethanolamine + H+ + tetradecenoate (n-C14:1)  (cytosol)
   Genes: 566552.4.peg.66

80. Lysophospholipase L2 (2-acylglycerophosphoethanolamine, n-C16:0), EC 3.1.1.5
   2-Acyl-sn-glycero-3-phosphoethanolamine (n-C16:0) + H2O -> sn-Glycero-3-phosphoethanolamine + H+ + Hexadecanoate (n-C16:0)  (cytosol)
   Genes: 566552.4.peg.66

81. Lysophospholipase L2 (2-acylglycerophosphoethanolamine, n-C16:1)
   2-Acyl-sn-glycero-3-phosphoethanolamine (n-C16:1) + H2O -> sn-Glycero-3-phosphoethanolamine + H+ + Hexadecenoate (n-C16:1)  (cytosol)
   Genes: 566552.4.peg.66

82. Lysophospholipase L2 (2-acylglycerophosphoethanolamine, n-C18:0), EC 3.1.1.5
   2-Acyl-sn-glycero-3-phosphoethanolamine (n-C18:0) + H2O -> sn-Glycero-3-phosphoethanolamine + H+ + octadecanoate (n-C18:0)  (cytosol)
   Genes: 566552.4.peg.66

83. Lysophospholipase L2 (2-acylglycerophosphoethanolamine, n-C18:1)
   2-Acyl-sn-glycero-3-phosphoethanolamine (n-C18:1) + H2O -> sn-Glycero-3-phosphoethanolamine + H+ + octadecenoate (n-C18:1)  (cytosol)
   Genes: 566552.4.peg.66

84. Lysophospholipase L2 (2-acylglycerophosphoglycerol, n-C12:0)
   2-Acyl-sn-glycero-3-phosphoglycerol (n-C12:0) + H2O -> laurate + Glycerophosphoglycerol + H+  (cytosol)
   Genes: 566552.4.peg.66

85. Lysophospholipase L2 (2-acylglycerophosphoglycerol, n-C14:0)
   2-Acyl-sn-glycero-3-phosphoglycerol (n-C14:0) + H2O -> Glycerophosphoglycerol + H+ + tetradecanoate (n-C14:0)  (cytosol)
   Genes: 566552.4.peg.66

86. Lysophospholipase L2 (2-acylglycerophosphoglycerol, n-C14:1)
   2-Acyl-sn-glycero-3-phosphoglycerol (n-C14:1) + H2O -> Glycerophosphoglycerol + H+ + tetradecenoate (n-C14:1)  (cytosol)
   Genes: 566552.4.peg.66

87. Lysophospholipase L2 (2-acylglycerophosphoglycerol, n-C16:0)
   2-Acyl-sn-glycero-3-phosphoglycerol (n-C16:0) + H2O -> Glycerophosphoglycerol + H+ + Hexadecanoate (n-C16:0)  (cytosol)
   Genes: 566552.4.peg.66

88. Lysophospholipase L2 (2-acylglycerophosphoglycerol, n-C16:1)
   2-Acyl-sn-glycero-3-phosphoglycerol (n-C16:1) + H2O -> Glycerophosphoglycerol + H+ + Hexadecenoate (n-C16:1)  (cytosol)
   Genes: 566552.4.peg.66

89. Lysophospholipase L2 (2-acylglycerophosphoglycerol, n-C18:0)
   2-Acyl-sn-glycero-3-phosphoglycerol (n-C18:0) + H2O -> Glycerophosphoglycerol + H+ + octadecanoate (n-C18:0)  (cytosol)
   Genes: 566552.4.peg.66

90. Lysophospholipase L2 (2-acylglycerophosphoglycerol, n-C18:1)
   2-Acyl-sn-glycero-3-phosphoglycerol (n-C18:1) + H2O -> Glycerophosphoglycerol + H+ + octadecenoate (n-C18:1)  (cytosol)
   Genes: 566552.4.peg.66

Subsystem: Glycerophospholipid metabolism